A KEGG organism pathway
Organism: Macrococcus equipercicus (Prokaryotes > Bacteria > Bacilli > Macrococcus)
Projected from a reference pathway through KEGG orthologs, so not all of it need apply to this organism.
Only part of this genome's gene assignments is listed here.

[Reaction sequence 1]
1. GTP => 2,5-Diamino-6-(5-phospho-D-ribosylamino)pyrimidin-4(3H)-one. GTP + 4 H2O <=> Formate + 2,5-Diamino-6-(5-phospho-D-ribosylamino)pyrimidin-4(3H)-one + 2 Orthophosphate (R00425, EC 3.5.4.25). Catalysed by 3,4-dihydroxy 2-butanone 4-phosphate synthase / GTP cyclohydrolase II: ribA (KFV11_08150).
2. 2,5-Diamino-6-(5-phospho-D-ribosylamino)pyrimidin-4(3H)-one => 5-Amino-6-(5'-phosphoribosylamino)uracil. 2,5-Diamino-6-(5-phospho-D-ribosylamino)pyrimidin-4(3H)-one + H2O <=> 5-Amino-6-(5'-phosphoribosylamino)uracil + Ammonia (R03459, EC 3.5.4.26). Catalysed by diaminohydroxyphosphoribosylaminopyrimidine deaminase / 5-amino-6-(5-phosphoribosylamino)uracil reductase: ribD (KFV11_08160).
3. 5-Amino-6-(5'-phosphoribosylamino)uracil => 5-Amino-6-(5'-phospho-D-ribitylamino)uracil. 5-Amino-6-(5'-phospho-D-ribitylamino)uracil + NADP+ <=> 5-Amino-6-(5'-phosphoribosylamino)uracil + NADPH + H+ (R03458, EC 1.1.1.193). Catalysed by diaminohydroxyphosphoribosylaminopyrimidine deaminase / 5-amino-6-(5-phosphoribosylamino)uracil reductase: ribD.
4. 5-Amino-6-(5'-phospho-D-ribitylamino)uracil => 5-Amino-6-(1-D-ribitylamino)uracil. 5-Amino-6-(5'-phospho-D-ribitylamino)uracil + H2O <=> 5-Amino-6-(1-D-ribitylamino)uracil + Orthophosphate (R07280, EC 3.1.3.104). Catalysed by 5-amino-6-(5-phospho-D-ribitylamino)uracil phosphatase: KFV11_03505.
5. New starting compound: D-Ribulose 5-phosphate => L-3,4-Dihydroxybutan-2-one 4-phosphate. D-Ribulose 5-phosphate <=> L-3,4-Dihydroxybutan-2-one 4-phosphate + Formate (R07281, EC 4.1.99.12). Catalysed by 3,4-dihydroxy 2-butanone 4-phosphate synthase / GTP cyclohydrolase II: ribA.
6. 5-Amino-6-(1-D-ribitylamino)uracil + L-3,4-Dihydroxybutan-2-one 4-phosphate => 6,7-Dimethyl-8-(D-ribityl)lumazine. 5-Amino-6-(1-D-ribitylamino)uracil + L-3,4-Dihydroxybutan-2-one 4-phosphate <=> 6,7-Dimethyl-8-(D-ribityl)lumazine + 2 H2O + Orthophosphate (R04457, EC 2.5.1.78). Catalysed by 6,7-dimethyl-8-ribityllumazine synthase: KFV11_08145.
7. 6,7-Dimethyl-8-(D-ribityl)lumazine => Riboflavin. 2 6,7-Dimethyl-8-(D-ribityl)lumazine <=> Riboflavin + 5-Amino-6-(1-D-ribitylamino)uracil (R00066, EC 2.5.1.9). Catalysed by riboflavin synthase: KFV11_08155.
8. Riboflavin => FMN. ATP + Riboflavin <=> ADP + FMN (R00549, EC 2.7.1.26). Catalysed by riboflavin kinase / FMN adenylyltransferase: ribF (KFV11_04875).
9. FMN => FAD. ATP + FMN <=> Diphosphate + FAD (R00161, EC 2.7.7.2). Catalysed by riboflavin kinase / FMN adenylyltransferase: ribF.

[Reaction sequence 2 (genes listed for only part of it)]
1. GTP => Formamidopyrimidine nucleoside triphosphate. GTP + H2O <=> Formamidopyrimidine nucleoside triphosphate (R00428, EC 3.5.4.16). Catalysed by GTP cyclohydrolase IB: KFV11_10620.
2. Formamidopyrimidine nucleoside triphosphate => 2,5-Diaminopyrimidine nucleoside triphosphate. Formamidopyrimidine nucleoside triphosphate + H2O <=> 2,5-Diaminopyrimidine nucleoside triphosphate + Formate (R05046, EC 3.5.4.16). Catalysed by GTP cyclohydrolase IB: KFV11_10620.
3. 2,5-Diaminopyrimidine nucleoside triphosphate <=> 2,5-Diamino-6-(5'-triphosphoryl-3',4'-trihydroxy-2'-oxopentyl)-amino-4-oxopyrimidine (R05048, EC 3.5.4.16). Catalysed by GTP cyclohydrolase IB: KFV11_10620.
4. 2,5-Diamino-6-(5'-triphosphoryl-3',4'-trihydroxy-2'-oxopentyl)-amino-4-oxopyrimidine => 7,8-Dihydroneopterin 3'-triphosphate. 7,8-Dihydroneopterin 3'-triphosphate + H2O <=> 2,5-Diamino-6-(5'-triphosphoryl-3',4'-trihydroxy-2'-oxopentyl)-amino-4-oxopyrimidine (R04639, EC 3.5.4.16). Catalysed by GTP cyclohydrolase IB: KFV11_10620.
5. 7,8-Dihydroneopterin 3'-triphosphate => Dihydroneopterin phosphate. Reaction R04638.
6. Dihydroneopterin phosphate => 7,8-Dihydroneopterin. Reaction R04621.
* Alternative to steps 5-6: 7,8-Dihydroneopterin 3'-triphosphate => 7,8-Dihydroneopterin. 7,8-Dihydroneopterin 3'-triphosphate + 3 H2O <=> 7,8-Dihydroneopterin + 3 Orthophosphate (R04620, EC 3.1.3.1). Catalysed by alkaline phosphatase: KFV11_03055.
7. 7,8-Dihydroneopterin => 6-(Hydroxymethyl)-7,8-dihydropterin. 7,8-Dihydroneopterin <=> Glycolaldehyde + 6-(Hydroxymethyl)-7,8-dihydropterin (R03504, EC 4.1.2.25). Catalysed by 7,8-dihydroneopterin aldolase/epimerase/oxygenase: folB (KFV11_11015).
8. 6-(Hydroxymethyl)-7,8-dihydropterin => 6-Hydroxymethyl-7,8-dihydropterin diphosphate. ATP + 6-(Hydroxymethyl)-7,8-dihydropterin <=> AMP + 6-Hydroxymethyl-7,8-dihydropterin diphosphate (R03503, EC 2.7.6.3). Catalysed by 2-amino-4-hydroxy-6-hydroxymethyldihydropteridine diphosphokinase: folK (KFV11_11010).
9. From the product of step 7: 6-(Hydroxymethyl)-7,8-dihydropterin => Dihydropteroate. 6-(Hydroxymethyl)-7,8-dihydropterin + 4-Aminobenzoate <=> Dihydropteroate + H2O (R03066, EC 2.5.1.15). Catalysed by dihydropteroate synthase: folP (KFV11_11020).
10. From the product of step 8: 6-Hydroxymethyl-7,8-dihydropterin diphosphate => Dihydropteroate. 6-Hydroxymethyl-7,8-dihydropterin diphosphate + 4-Aminobenzoate <=> Diphosphate + Dihydropteroate (R03067, EC 2.5.1.15). Catalysed by dihydropteroate synthase: folP.
11. Dihydropteroate => Dihydrofolate. ATP + Dihydropteroate + L-Glutamate <=> ADP + Orthophosphate + Dihydrofolate (R02237, EC 6.3.2.12, 6.3.2.17). Catalysed by dihydrofolate synthase / folylpolyglutamate synthase: KFV11_07285.
12. Dihydrofolate <=> Tetrahydrofolate. Tetrahydrofolate + NAD+ <=> Dihydrofolate + NADH + H+ (R00936, EC 1.5.1.3). Catalysed by dihydrofolate reductase: KFV11_05960. Alternatively: Tetrahydrofolate + NADP+ <=> Dihydrofolate + NADPH + H+ (R00939, EC 1.5.1.3). Catalysed by dihydrofolate reductase: KFV11_05960.

[Reaction sequence 3]
1. UMP <=> UDP. ATP + UMP <=> ADP + UDP (R00158, EC 2.7.4.22). Catalysed by uridylate kinase: KFV11_04775.
2. UDP <=> UTP. ATP + UDP <=> ADP + UTP (R00156, EC 2.7.4.6). Catalysed by nucleoside-diphosphate kinase: ndk (KFV11_06165).
3. UTP => CTP. ATP + UTP + Ammonia <=> ADP + Orthophosphate + CTP (R00571, EC 6.3.4.2). Catalysed by CTP synthase: KFV11_10115. Alternatively: ATP + UTP + L-Glutamine + H2O <=> ADP + Orthophosphate + CTP + L-Glutamate (R00573, EC 6.3.4.2). Catalysed by CTP synthase: KFV11_10115.
4. CTP <=> CDP. ATP + CDP <=> ADP + CTP (R00570, EC 2.7.4.6). Catalysed by nucleoside-diphosphate kinase: ndk.

[Reaction sequence 4]
1. L-Valine <=> 3-Methyl-2-oxobutanoic acid. L-Valine + 2-Oxoglutarate <=> 3-Methyl-2-oxobutanoic acid + L-Glutamate (R01214, EC 2.6.1.42). Catalysed by branched-chain amino acid aminotransferase: KFV11_10660.
2. 3-Methyl-2-oxobutanoic acid => 2-Dehydropantoate. 5,10-Methylenetetrahydrofolate + 3-Methyl-2-oxobutanoic acid + H2O <=> Tetrahydrofolate + 2-Dehydropantoate (R01226, EC 2.1.2.11). Catalysed by 3-methyl-2-oxobutanoate hydroxymethyltransferase: panB (KFV11_05460).
3. 2-Dehydropantoate => (R)-Pantoate. (R)-Pantoate + NADP+ <=> 2-Dehydropantoate + NADPH + H+ (R02472, EC 1.1.1.169). Catalysed by 2-dehydropantoate 2-reductase: KFV11_05455.
4. New starting compound: L-Aspartate => beta-Alanine. L-Aspartate <=> beta-Alanine + CO2 (R00489, EC 4.1.1.11). Catalysed by aspartate 1-decarboxylase: KFV11_05470.
5. (R)-Pantoate + beta-Alanine => Pantothenate. ATP + (R)-Pantoate + beta-Alanine <=> AMP + Diphosphate + Pantothenate (R02473, EC 6.3.2.1). Catalysed by pantoate--beta-alanine ligase: panC (KFV11_05465).

[Reaction sequence 5]
1. Pantothenate => D-4'-Phosphopantothenate. ATP + Pantothenate <=> ADP + D-4'-Phosphopantothenate (R03018, EC 2.7.1.33). Catalysed by type II pantothenate kinase: coaW (KFV11_10145).
2. D-4'-Phosphopantothenate => (R)-4'-Phosphopantothenoyl-L-cysteine. CTP + D-4'-Phosphopantothenate + L-Cysteine <=> CMP + Diphosphate + (R)-4'-Phosphopantothenoyl-L-cysteine (R04231, EC 6.3.2.5). Catalysed by phosphopantothenoylcysteine decarboxylase / phosphopantothenate---cysteine ligase: coaBC (KFV11_04410).
3. (R)-4'-Phosphopantothenoyl-L-cysteine => Pantetheine 4'-phosphate. (R)-4'-Phosphopantothenoyl-L-cysteine <=> Pantetheine 4'-phosphate + CO2 (R03269, EC 4.1.1.36). Catalysed by phosphopantothenoylcysteine decarboxylase / phosphopantothenate---cysteine ligase: coaBC.
4. Pantetheine 4'-phosphate => Dephospho-CoA. ATP + Pantetheine 4'-phosphate <=> Diphosphate + Dephospho-CoA (R03035, EC 2.7.7.3). Catalysed by pantetheine-phosphate adenylyltransferase: coaD (KFV11_04185).
5. Dephospho-CoA => CoA. ATP + Dephospho-CoA <=> ADP + CoA (R00130, EC 2.7.1.24). Catalysed by dephospho-CoA kinase: KFV11_07645.

[Reaction sequence 6]
1. GTP => (8S)-3',8-Cyclo-7,8-dihydroguanosine 5'-triphosphate. GTP + S-Adenosyl-L-methionine + Reduced acceptor <=> (8S)-3',8-Cyclo-7,8-dihydroguanosine 5'-triphosphate + 5'-Deoxyadenosine + L-Methionine + Acceptor (R09394, EC 4.1.99.22). Catalysed by GTP 3',8-cyclase: moaA (KFV11_00910).
2. (8S)-3',8-Cyclo-7,8-dihydroguanosine 5'-triphosphate => Precursor Z. (8S)-3',8-Cyclo-7,8-dihydroguanosine 5'-triphosphate + H2O <=> Precursor Z + Diphosphate (R11372, EC 4.6.1.17). Catalysed by cyclic pyranopterin monophosphate synthase: moaC (KFV11_00880).
3. Precursor Z => Molybdopterin. Precursor Z + 2 Thiocarboxy-[sulfur-carrier protein] <=> Molybdopterin + 2 Sulfur-carrier protein (R09395, EC 2.8.1.12). Catalysed by molybdopterin synthase catalytic subunit: KFV11_00895.
4. Molybdopterin => Adenylated molybdopterin. ATP + Molybdopterin <=> Diphosphate + Adenylated molybdopterin (R09726, EC 2.7.7.75). Catalysed by molybdopterin adenylyltransferase: KFV11_00875.
5. Adenylated molybdopterin => Molybdoenzyme molybdenum cofactor. Adenylated molybdopterin + Molybdate <=> Molybdoenzyme molybdenum cofactor + AMP + H2O (R09735, EC 2.10.1.1). Catalysed by molybdopterin molybdotransferase: KFV11_00885.

[Reaction sequence 7]
1. IMP => N6-(1,2-Dicarboxyethyl)-AMP. GTP + IMP + L-Aspartate <=> GDP + Orthophosphate + N6-(1,2-Dicarboxyethyl)-AMP (R01135, EC 6.3.4.4). Catalysed by adenylosuccinate synthase: KFV11_00090.
2. N6-(1,2-Dicarboxyethyl)-AMP => AMP. N6-(1,2-Dicarboxyethyl)-AMP <=> Fumarate + AMP (R01083, EC 4.3.2.2). Catalysed by adenylosuccinate lyase: purB (KFV11_09360).
3. AMP => ADP. ATP + AMP <=> 2 ADP (R00127, EC 2.7.4.3). Catalysed by adenylate kinase: KFV11_01265.
4. ADP => ATP. ATP + NDP <=> ADP + Nucleoside triphosphate (R00331, EC 2.7.4.6). Catalysed by nucleoside-diphosphate kinase: ndk.

[Reaction sequence 8]
1. Tetrahydrofolate => 5,10-Methylenetetrahydrofolate. 5,10-Methylenetetrahydrofolate + Glycine + H2O <=> Tetrahydrofolate + L-Serine (R00945, EC 2.1.2.1). Catalysed by glycine hydroxymethyltransferase: KFV11_10035.
2. 5,10-Methylenetetrahydrofolate <=> 5,10-Methenyltetrahydrofolate. 5,10-Methylenetetrahydrofolate + NADP+ <=> 5,10-Methenyltetrahydrofolate + NADPH (R01220, EC 1.5.1.5). Catalysed by methylenetetrahydrofolate dehydrogenase (NADP+) / methenyltetrahydrofolate cyclohydrolase: folD (KFV11_03845).
3. 5,10-Methenyltetrahydrofolate <=> 10-Formyltetrahydrofolate. 5,10-Methenyltetrahydrofolate + H2O <=> 10-Formyltetrahydrofolate + H+ (R01655, EC 3.5.4.9). Catalysed by methylenetetrahydrofolate dehydrogenase (NADP+) / methenyltetrahydrofolate cyclohydrolase: folD.
4. 10-Formyltetrahydrofolate => Tetrahydrofolate. Tetrahydrofolate + Formate + ATP <=> ADP + Orthophosphate + 10-Formyltetrahydrofolate (R00943, EC 6.3.4.3). Catalysed by formate--tetrahydrofolate ligase: KFV11_07945.

[Reaction sequence 9]
1. Octanoyl-[acp] => [Glycine cleavage system H]-N6-octanoyl-L-lysine. Octanoyl-[acp] + Glycine cleavage system H <=> [Glycine cleavage system H]-N6-octanoyl-L-lysine + Acyl-carrier protein (R12428, EC 2.3.1.181). Catalysed by lipoyl(octanoyl) transferase: KFV11_06515.
2. [Glycine cleavage system H]-N6-octanoyl-L-lysine => Dihydrolipoylprotein. [Glycine cleavage system H]-N6-octanoyl-L-lysine + [Fe-S] cluster scaffold protein carrying a [4Fe-4S]2+ cluster + 2 S-Adenosyl-L-methionine + 2 Reduced [2Fe-2S] ferredoxin + 8 H+ <=> Dihydrolipoylprotein + [Fe-S] cluster scaffold protein + 2 Hydrogen sulfide + 4 Fe2+ + 2 L-Methionine + 2 5'-Deoxyadenosine + 2 Oxidized [2Fe-2S] ferredoxin (R12424, EC 2.8.1.8). Catalysed by lipoyl synthase: lipA (KFV11_03225).
3. Dihydrolipoylprotein => Enzyme N6-(dihydrolipoyl)lysine. Dihydrolipoylprotein + Lipoyl-carrier protein E2 <=> Glycine cleavage system H + Enzyme N6-(dihydrolipoyl)lysine (R12432, EC 2.3.1.204). Catalysed by lipoyl-[GcvH]:protein N-lipoyltransferase: KFV11_10550.

[Reaction sequence 10 (genes listed for only part of it)]
1. L-Glutamate => L-Glutamyl-tRNA(Glu). tRNA(Glu) + L-Glutamate + ATP <=> L-Glutamyl-tRNA(Glu) + Diphosphate + AMP (R05578, EC 6.1.1.24). Catalysed by nondiscriminating glutamyl-tRNA synthetase: KFV11_10835.
2. L-Glutamyl-tRNA(Glu) => (S)-4-Amino-5-oxopentanoate. L-Glutamyl-tRNA(Glu) + NADPH + H+ <=> (S)-4-Amino-5-oxopentanoate + tRNA(Glu) + NADP+ (R04109, EC 1.2.1.70). Catalysed by glutamyl-tRNA reductase: KFV11_07330.
3. (S)-4-Amino-5-oxopentanoate => 5-Aminolevulinate. 5-Aminolevulinate <=> (S)-4-Amino-5-oxopentanoate (R02272, EC 5.4.3.8). Catalysed by glutamate-1-semialdehyde 2,1-aminomutase: hemL (KFV11_07305), KFV11_09080.
4. 5-Aminolevulinate => Porphobilinogen. 2 5-Aminolevulinate <=> Porphobilinogen + 2 H2O (R00036, EC 4.2.1.24). Catalysed by porphobilinogen synthase: hemB (KFV11_07310).
5. Porphobilinogen => Hydroxymethylbilane. 4 Porphobilinogen + H2O <=> Hydroxymethylbilane + 4 Ammonia (R00084, EC 2.5.1.61). Catalysed by hydroxymethylbilane synthase: hemC (KFV11_07320).
6. Hydroxymethylbilane => Uroporphyrinogen III. Reaction R03165.
7. Uroporphyrinogen III => Coproporphyrinogen III. Uroporphyrinogen III <=> Coproporphyrinogen III + 4 CO2 (R03197, EC 4.1.1.37). Catalysed by uroporphyrinogen decarboxylase: hemE (KFV11_08745).
8. Coproporphyrinogen III => Protoporphyrinogen IX. Coproporphyrinogen III + 2 S-Adenosyl-L-methionine <=> Protoporphyrinogen IX + 2 CO2 + 2 L-Methionine + 2 5'-Deoxyadenosine (R06895, EC 1.3.98.3). Catalysed by oxygen-independent coproporphyrinogen III oxidase: KFV11_08805.
9. Protoporphyrinogen IX => Protoporphyrin. Protoporphyrinogen IX + 3 Oxygen <=> Protoporphyrin + 3 Hydrogen peroxide (R03222, EC 1.3.3.4). Catalysed by protoporphyrinogen/coproporphyrinogen III oxidase: KFV11_08735.
10. Protoporphyrin => Heme. Protoporphyrin + Fe2+ <=> Heme + 2 H+ (R00310, EC 4.98.1.1). Catalysed by protoporphyrin/coproporphyrin ferrochelatase: hemH (KFV11_08740).

[Reaction sequence 11 (genes listed for only part of it)]
1. Malonyl-[acyl-carrier protein] => Malonyl-[acp] methyl ester. Reaction R09543.
2. Malonyl-[acp] methyl ester => 3-Ketoglutaryl-[acp] methyl ester. Malonyl-[acp] methyl ester + Malonyl-[acyl-carrier protein] <=> 3-Ketoglutaryl-[acp] methyl ester + CO2 + Acyl-carrier protein (R10115, EC 2.3.1.179). Catalysed by 3-oxoacyl-[acyl-carrier-protein] synthase II: fabF (KFV11_03535).
3. 3-Ketoglutaryl-[acp] methyl ester => 3-Hydroxyglutaryl-[acp] methyl ester. 3-Ketoglutaryl-[acp] methyl ester + NADPH + H+ <=> 3-Hydroxyglutaryl-[acp] methyl ester + NADP+ (R10116, EC 1.1.1.100). Catalysed by 3-oxoacyl-[acyl-carrier protein] reductase: KFV11_02500, fabG (KFV11_04565), KFV11_04925.
4. 3-Hydroxyglutaryl-[acp] methyl ester => Enoylglutaryl-[acp] methyl ester. 3-Hydroxyglutaryl-[acp] methyl ester <=> Enoylglutaryl-[acp] methyl ester + H2O (R10117, EC 4.2.1.59). Catalysed by 3-hydroxyacyl-[acyl-carrier-protein] dehydratase: fabZ (KFV11_09960).
5. Enoylglutaryl-[acp] methyl ester => Glutaryl-[acp] methyl ester. Enoylglutaryl-[acp] methyl ester + NADPH + H+ <=> Glutaryl-[acp] methyl ester + NADP+ (R10118, EC 1.3.1.10). Catalysed by enoyl-[acyl-carrier protein] reductase I: fabI (KFV11_03645).
6. Glutaryl-[acp] methyl ester => 3-Ketopimeloyl-[acp] methyl ester. Glutaryl-[acp] methyl ester + Malonyl-[acyl-carrier protein] <=> 3-Ketopimeloyl-[acp] methyl ester + CO2 + Acyl-carrier protein (R10119, EC 2.3.1.179). Catalysed by 3-oxoacyl-[acyl-carrier-protein] synthase II: fabF.
7. 3-Ketopimeloyl-[acp] methyl ester => 3-Hydroxypimeloyl-[acp] methyl ester. 3-Ketopimeloyl-[acp] methyl ester + NADPH + H+ <=> 3-Hydroxypimeloyl-[acp] methyl ester + NADP+ (R10120, EC 1.1.1.100). Catalysed by 3-oxoacyl-[acyl-carrier protein] reductase: KFV11_02500, fabG, KFV11_04925.
8. 3-Hydroxypimeloyl-[acp] methyl ester => Enoylpimeloyl-[acp] methyl ester. 3-Hydroxypimeloyl-[acp] methyl ester <=> Enoylpimeloyl-[acp] methyl ester + H2O (R10121, EC 4.2.1.59). Catalysed by 3-hydroxyacyl-[acyl-carrier-protein] dehydratase: fabZ.
9. Enoylpimeloyl-[acp] methyl ester => Pimeloyl-[acyl-carrier protein] methyl ester. Enoylpimeloyl-[acp] methyl ester + NADPH + H+ <=> Pimeloyl-[acyl-carrier protein] methyl ester + NADP+ (R10122, EC 1.3.1.10). Catalysed by enoyl-[acyl-carrier protein] reductase I: fabI.
10. Pimeloyl-[acyl-carrier protein] methyl ester => Pimeloyl-[acyl-carrier protein]. Reaction R09725.

[Reaction sequence 12 (genes listed for only part of it)]
1. L-Glutamyl-tRNA(Glu) => (S)-4-Amino-5-oxopentanoate. Reaction R04109 (KFV11_07330), as in step 2 of reaction sequence 10.
2. (S)-4-Amino-5-oxopentanoate => 5-Aminolevulinate. Reaction R02272 (hemL, KFV11_09080), as in step 3 of reaction sequence 10.
3. 5-Aminolevulinate => Porphobilinogen. Reaction R00036 (hemB), as in step 4 of reaction sequence 10.
4. Porphobilinogen => Hydroxymethylbilane. Reaction R00084 (hemC), as in step 5 of reaction sequence 10.
5. Hydroxymethylbilane => Uroporphyrinogen III. Reaction R03165.
6. Uroporphyrinogen III => Coproporphyrinogen III. Reaction R03197 (hemE), as in step 7 of reaction sequence 10.
7. Coproporphyrinogen III => Coproporphyrin III. Coproporphyrinogen III + 3 Oxygen <=> Coproporphyrin III + 3 Hydrogen peroxide (R04178, EC 1.3.3.15). Catalysed by protoporphyrinogen/coproporphyrinogen III oxidase: KFV11_08735.
8. Coproporphyrin III => Fe-coproporphyrin III. Fe-coproporphyrin III + 2 H+ <=> Coproporphyrin III + Fe2+ (R11329, EC 4.99.1.9). Catalysed by protoporphyrin/coproporphyrin ferrochelatase: hemH.
9. Fe-coproporphyrin III => Heme. Fe-coproporphyrin III + 2 Hydrogen peroxide <=> Heme + 2 CO2 + 4 H2O (R11522, EC 1.3.98.5). Catalysed by hydrogen peroxide-dependent heme synthase: KFV11_10560.

[Reaction sequence 13]
1. L-Glutamine => Carbamoyl phosphate. 2 ATP + L-Glutamine + HCO3- + H2O <=> 2 ADP + Orthophosphate + L-Glutamate + Carbamoyl phosphate (R00575, EC 6.3.5.5). Catalysed by carbamoyl-phosphate synthase large subunit: carB (KFV11_04330); carbamoyl-phosphate synthase small subunit: KFV11_04325.
2. Carbamoyl phosphate => N-Carbamoyl-L-aspartate. Carbamoyl phosphate + L-Aspartate <=> Orthophosphate + N-Carbamoyl-L-aspartate (R01397, EC 2.1.3.2). Catalysed by aspartate carbamoyltransferase catalytic subunit: KFV11_04315.
3. N-Carbamoyl-L-aspartate => (S)-Dihydroorotate. (S)-Dihydroorotate + H2O <=> N-Carbamoyl-L-aspartate (R01993, EC 3.5.2.3). Catalysed by dihydroorotase: KFV11_04320.
4. (S)-Dihydroorotate => Orotate. (S)-Dihydroorotate + NAD+ <=> Orotate + H+ + NADH (R01869, EC 1.3.1.14). Catalysed by dihydroorotate dehydrogenase electron transfer subunit: KFV11_04335; dihydroorotate dehydrogenase (NAD+) catalytic subunit: KFV11_04340.
5. Orotate + 5-Phospho-alpha-D-ribose 1-diphosphate => Orotidine 5'-phosphate. Orotidine 5'-phosphate + Diphosphate <=> Orotate + 5-Phospho-alpha-D-ribose 1-diphosphate (R01870, EC 2.4.2.10). Catalysed by orotate phosphoribosyltransferase: KFV11_04350.
6. Orotidine 5'-phosphate => UMP. Orotidine 5'-phosphate <=> UMP + CO2 (R00965, EC 4.1.1.23). Catalysed by orotidine-5'-phosphate decarboxylase: pyrF (KFV11_04345).

[Reaction sequence 14 (genes listed for only part of it)]
1. Chorismate <=> Isochorismate. Reaction R01717.
2. Isochorismate => 2-Succinyl-5-enolpyruvyl-6-hydroxy-3-cyclohexene-1-carboxylate. Isochorismate + 2-Oxoglutarate <=> 2-Succinyl-5-enolpyruvyl-6-hydroxy-3-cyclohexene-1-carboxylate + CO2 (R08165, EC 2.2.1.9). Catalysed by 2-succinyl-5-enolpyruvyl-6-hydroxy-3-cyclohexene-1-carboxylate synthase: menD (KFV11_08365).
3. 2-Succinyl-5-enolpyruvyl-6-hydroxy-3-cyclohexene-1-carboxylate => (1R,6R)-6-Hydroxy-2-succinylcyclohexa-2,4-diene-1-carboxylate. Reaction R08166.
4. (1R,6R)-6-Hydroxy-2-succinylcyclohexa-2,4-diene-1-carboxylate => 2-Succinylbenzoate. Reaction R04031.
5. 2-Succinylbenzoate => 2-Succinylbenzoyl-CoA. ATP + 2-Succinylbenzoate + CoA <=> AMP + Diphosphate + 2-Succinylbenzoyl-CoA (R04030, EC 6.2.1.26). Catalysed by o-succinylbenzoate---CoA ligase: menE (KFV11_08350).
6. 2-Succinylbenzoyl-CoA => 1,4-Dihydroxy-2-naphthoyl-CoA. 2-Succinylbenzoyl-CoA <=> 1,4-Dihydroxy-2-naphthoyl-CoA + H2O (R07263, EC 4.1.3.36). Catalysed by naphthoate synthase: menB (KFV11_08355).
7. 1,4-Dihydroxy-2-naphthoyl-CoA => 1,4-Dihydroxy-2-naphthoate. 1,4-Dihydroxy-2-naphthoyl-CoA + H2O <=> 1,4-Dihydroxy-2-naphthoate + CoA (R07262, EC 3.1.2.28). Catalysed by 1,4-dihydroxy-2-naphthoyl-CoA hydrolase: KFV11_03355.
8. 1,4-Dihydroxy-2-naphthoate + all-trans-Polyprenyl diphosphate => Demethylmenaquinol. all-trans-Polyprenyl diphosphate + 1,4-Dihydroxy-2-naphthoate <=> Demethylmenaquinol + Diphosphate + CO2 (R10757, EC 2.5.1.74). Catalysed by 1,4-dihydroxy-2-naphthoate polyprenyltransferase: KFV11_08375.
9. Demethylmenaquinol => Menaquinol. Demethylmenaquinol + S-Adenosyl-L-methionine <=> Menaquinol + S-Adenosyl-L-homocysteine (R09736, EC 2.1.1.163). Catalysed by demethylmenaquinone methyltransferase / 2-methoxy-6-polyprenyl-1,4-benzoquinol methylase: KFV11_06175.

[Reaction sequence 15 (genes listed for only part of it)]
1. L-Tryptophan => L-Formylkynurenine. L-Tryptophan + Oxygen <=> L-Formylkynurenine (R00678, EC 1.13.11.11). Catalysed by tryptophan 2,3-dioxygenase: kynA (KFV11_00645).
2. L-Formylkynurenine => L-Kynurenine. L-Formylkynurenine + H2O <=> Formate + L-Kynurenine (R01959, EC 3.5.1.9). Catalysed by arylformamidase: kynB (KFV11_00650).
3. L-Kynurenine => 3-Hydroxy-L-kynurenine. Reaction R01960.
4. 3-Hydroxy-L-kynurenine => 3-Hydroxyanthranilate. 3-Hydroxy-L-kynurenine + H2O <=> 3-Hydroxyanthranilate + L-Alanine (R02668, EC 3.7.1.3). Catalysed by kynureninase: kynU (KFV11_00655).
5. 3-Hydroxyanthranilate => 2-Amino-3-carboxymuconate semialdehyde. Reaction R02665.
6. 2-Amino-3-carboxymuconate semialdehyde => Quinolinate. Quinolinate + H2O <=> 2-Amino-3-carboxymuconate semialdehyde (R04293). Non-enzymatic.
7. Quinolinate => Nicotinate D-ribonucleotide. Reaction R03348.
8. Nicotinate D-ribonucleotide => Deamino-NAD+. ATP + Nicotinate D-ribonucleotide <=> Diphosphate + Deamino-NAD+ (R03005, EC 2.7.7.18). Catalysed by nicotinate-nucleotide adenylyltransferase: nadD (KFV11_06885).
9. Deamino-NAD+ => NAD+. ATP + Deamino-NAD+ + Ammonia <=> AMP + Diphosphate + NAD+ (R00189, EC 6.3.1.5). Catalysed by NAD+ synthase: nadE (KFV11_09375).

[Further reactions]
* Sulfur-carrier protein => Adenylyl-[sulfur-carrier protein]. Sulfur-carrier protein + ATP <=> Adenylyl-[sulfur-carrier protein] + Diphosphate (R07459, EC 2.7.7.73). Catalysed by sulfur carrier protein ThiS adenylyltransferase: KFV11_02125.
* Adenylyl-[sulfur-carrier protein] => Thiocarboxy-[sulfur-carrier protein]. [Enzyme]-S-sulfanylcysteine + Adenylyl-[sulfur-carrier protein] + Reduced acceptor <=> AMP + Thiocarboxy-[sulfur-carrier protein] + [Enzyme]-cysteine + Acceptor (R07461, EC 2.8.1.4). Catalysed by tRNA uracil 4-sulfurtransferase: thiI (KFV11_07855).
* 1-Deoxy-D-xylulose 5-phosphate + Iminoglycine + Thiocarboxy-[sulfur-carrier protein] => 2-[(2R,5Z)-2-Carboxy-4-methylthiazol-5(2H)-ylidene]ethyl phosphate. 1-Deoxy-D-xylulose 5-phosphate + Iminoglycine + Thiocarboxy-[sulfur-carrier protein] <=> 2-[(2R,5Z)-2-Carboxy-4-methylthiazol-5(2H)-ylidene]ethyl phosphate + Sulfur-carrier protein + 2 H2O (R10247, EC 2.8.1.10). Catalysed by thiazole synthase: KFV11_02130.
* 4-Amino-2-methyl-5-(phosphooxymethyl)pyrimidine => 4-Amino-5-hydroxymethyl-2-methylpyrimidine diphosphate. ATP + 4-Amino-2-methyl-5-(phosphooxymethyl)pyrimidine <=> ADP + 4-Amino-5-hydroxymethyl-2-methylpyrimidine diphosphate (R04509, EC 2.7.4.7). Catalysed by hydroxymethylpyrimidine/phosphomethylpyrimidine kinase: thiD (KFV11_09930).
* 4-Amino-5-hydroxymethyl-2-methylpyrimidine diphosphate + 2-(2-Carboxy-4-methylthiazol-5-yl)ethyl phosphate => Thiamin monophosphate. 4-Amino-5-hydroxymethyl-2-methylpyrimidine diphosphate + 2-(2-Carboxy-4-methylthiazol-5-yl)ethyl phosphate <=> Thiamin monophosphate + Diphosphate + CO2 (R10712, EC 2.5.1.3). Catalysed by thiamine-phosphate pyrophosphorylase: KFV11_09920.
* 2-Methoxy-6-all-trans-polyprenyl-1,4-benzoquinol => 5-Methoxy-2-methyl-3-(all-trans-polyprenyl)benzene-1,4-diol. S-Adenosyl-L-methionine + 2-Methoxy-6-all-trans-polyprenyl-1,4-benzoquinol <=> S-Adenosyl-L-homocysteine + 5-Methoxy-2-methyl-3-(all-trans-polyprenyl)benzene-1,4-diol (R09737, EC 2.1.1.201). Catalysed by demethylmenaquinone methyltransferase / 2-methoxy-6-polyprenyl-1,4-benzoquinol methylase: KFV11_06175.
* D-Glucose 1-phosphate => UDP-glucose. UTP + D-Glucose 1-phosphate <=> Diphosphate + UDP-glucose (R00289, EC 2.7.7.9). Catalysed by UTP--glucose-1-phosphate uridylyltransferase: galU (KFV11_03665).
* Thiamin monophosphate => Thiamine. Thiamin monophosphate + H2O <=> Thiamine + Orthophosphate (R02135, EC 3.1.3.1). Catalysed by alkaline phosphatase: KFV11_03055.
* Dethiobiotin => Biotin. Dethiobiotin + Sulfur donor + 2 S-Adenosyl-L-methionine + 2 e- + 2 H+ <=> Biotin + 2 L-Methionine + 2 5'-Deoxyadenosine (R01078, EC 2.8.1.6). Catalysed by biotin synthase: bioB (KFV11_03300).
* [Lipoyl-carrier protein E2]-N6-octanoyl-L-lysine => Enzyme N6-(dihydrolipoyl)lysine. [Lipoyl-carrier protein E2]-N6-octanoyl-L-lysine + [Fe-S] cluster scaffold protein carrying a [4Fe-4S]2+ cluster + 2 S-Adenosyl-L-methionine + 2 Reduced [2Fe-2S] ferredoxin + 8 H+ <=> Enzyme N6-(dihydrolipoyl)lysine + [Fe-S] cluster scaffold protein + 2 Hydrogen sulfide + 4 Fe2+ + 2 L-Methionine + 2 5'-Deoxyadenosine + 2 Oxidized [2Fe-2S] ferredoxin (R12423, EC 2.8.1.8). Catalysed by lipoyl synthase: lipA.
* D-Ribose 5-phosphate + D-Glyceraldehyde 3-phosphate + L-Glutamine => Pyridoxal phosphate. D-Ribose 5-phosphate + D-Glyceraldehyde 3-phosphate + L-Glutamine <=> Pyridoxal phosphate + L-Glutamate + 3 H2O + Orthophosphate (R10089, EC 4.3.3.6). Catalysed by pyridoxal 5'-phosphate synthase pdxS subunit: pdxS (KFV11_10920); pyridoxal 5'-phosphate synthase pdxT subunit: pdxT (KFV11_10915).
* Chorismate => 4-Amino-4-deoxychorismate. Chorismate + L-Glutamine <=> 4-Amino-4-deoxychorismate + L-Glutamate (R01716, EC 2.6.1.85). Catalysed by para-aminobenzoate synthetase / 4-amino-4-deoxychorismate lyase: KFV11_02780.
* 4-Amino-4-deoxychorismate => 4-Aminobenzoate. 4-Amino-4-deoxychorismate <=> 4-Aminobenzoate + Pyruvate (R05553, EC 4.1.3.38). Catalysed by para-aminobenzoate synthetase / 4-amino-4-deoxychorismate lyase: KFV11_02780.
* Heme => Heme O. Heme + H2O + trans,trans-Farnesyl diphosphate <=> Heme O + Diphosphate (R07411, EC 2.5.1.141). Catalysed by heme o synthase: KFV11_04100.
* Heme O => Heme A. Heme O + H2O + 2 Acceptor <=> Heme A + 2 Reduced acceptor (R07412, EC 1.17.99.9). Catalysed by heme a synthase: KFV11_04095.
* GTP => 7,8-Dihydroneopterin 3'-triphosphate. GTP + H2O <=> 7,8-Dihydroneopterin 3'-triphosphate + Formate (R00424, EC 3.5.4.16). Catalysed by GTP cyclohydrolase IB: KFV11_10620.
* 7,8-Dihydroneopterin 3'-triphosphate => 6-Pyruvoyltetrahydropterin. 7,8-Dihydroneopterin 3'-triphosphate <=> 6-Pyruvoyltetrahydropterin + Triphosphate (R04286, EC 4.2.3.12). Catalysed by 6-pyruvoyltetrahydropterin/6-carboxytetrahydropterin synthase: queD (KFV11_02765).
* 4-Methyl-5-(2-phosphooxyethyl)thiazole + 4-Amino-5-hydroxymethyl-2-methylpyrimidine diphosphate => Thiamin monophosphate. 4-Amino-5-hydroxymethyl-2-methylpyrimidine diphosphate + 4-Methyl-5-(2-phosphooxyethyl)thiazole <=> Diphosphate + Thiamin monophosphate (R03223, EC 2.5.1.3). Catalysed by thiamine-phosphate pyrophosphorylase: KFV11_09920.
* NAD+ => NADP+. ATP + NAD+ <=> ADP + NADP+ (R00104, EC 2.7.1.23). Catalysed by NAD+ kinase: KFV11_03625, KFV11_07840.
* Dihydrofolate <=> Folate. Dihydrofolate + NAD+ <=> Folate + NADH + H+ (R02235, EC 1.5.1.3). Catalysed by dihydrofolate reductase: KFV11_05960.
* Folate => Tetrahydrofolate. Tetrahydrofolate + 2 NAD+ <=> Folate + 2 NADH + 2 H+ (R00937, EC 1.5.1.3). Catalysed by dihydrofolate reductase: KFV11_05960.
* Tetrahydrofolate <=> THF-L-glutamate. ATP + Tetrahydrofolate + L-Glutamate <=> ADP + Orthophosphate + THF-L-glutamate (R00942, EC 6.3.2.17). Catalysed by dihydrofolate synthase / folylpolyglutamate synthase: KFV11_07285.
* Folate => Tetrahydrofolate. Tetrahydrofolate + 2 NADP+ <=> Folate + 2 NADPH + 2 H+ (R00940, EC 1.5.1.3). Catalysed by dihydrofolate reductase: KFV11_05960.
* Dihydrofolate <=> Folate. Dihydrofolate + NADP+ <=> Folate + NADPH + H+ (R02236, EC 1.5.1.3). Catalysed by dihydrofolate reductase: KFV11_05960.
* Thiamine => 5-(2-Hydroxyethyl)-4-methylthiazole + 4-Amino-5-hydroxymethyl-2-methylpyrimidine. Thiamine + H2O <=> 4-Amino-5-hydroxymethyl-2-methylpyrimidine + 5-(2-Hydroxyethyl)-4-methylthiazole + H+ (R02133, EC 3.5.99.2). Catalysed by thiaminase (transcriptional activator TenA): tenA (KFV11_09935).
* 4-Amino-5-hydroxymethyl-2-methylpyrimidine => 4-Amino-2-methyl-5-(phosphooxymethyl)pyrimidine. ATP + 4-Amino-5-hydroxymethyl-2-methylpyrimidine <=> ADP + 4-Amino-2-methyl-5-(phosphooxymethyl)pyrimidine (R03471, EC 2.7.1.49). Catalysed by hydroxymethylpyrimidine/phosphomethylpyrimidine kinase: thiD.
* 5-(2-Hydroxyethyl)-4-methylthiazole => 4-Methyl-5-(2-phosphooxyethyl)thiazole. ATP + 5-(2-Hydroxyethyl)-4-methylthiazole <=> ADP + 4-Methyl-5-(2-phosphooxyethyl)thiazole (R04448, EC 2.7.1.50). Catalysed by hydroxyethylthiazole kinase: thiM (KFV11_09925).
* Enzyme N6-(dihydrolipoyl)lysine <=> Enzyme N6-(lipoyl)lysine. Enzyme N6-(dihydrolipoyl)lysine + NAD+ <=> Enzyme N6-(lipoyl)lysine + NADH + H+ (R07618, EC 1.8.1.4). Catalysed by dihydrolipoyl dehydrogenase: lpdA (KFV11_04005), lpdA (KFV11_06410).
* Pyridoxal <=> Pyridoxal phosphate. ATP + Pyridoxal <=> ADP + Pyridoxal phosphate (R00174, EC 2.7.1.35). Catalysed by pyridoxine kinase: thiD (KFV11_10605).
* L-Methionine => S-Adenosyl-L-methionine. Orthophosphate + Diphosphate + S-Adenosyl-L-methionine <=> ATP + L-Methionine + H2O (R00177, EC 2.5.1.6). Catalysed by S-adenosylmethionine synthetase: metK (KFV11_08310).
* Nicotinate => Nicotinate D-ribonucleotide. Nicotinate D-ribonucleotide + Diphosphate + ADP + Orthophosphate <=> Nicotinate + 5-Phospho-alpha-D-ribose 1-diphosphate + ATP + H2O + H+ (R01724, EC 6.3.4.21). Catalysed by nicotinate phosphoribosyltransferase: KFV11_09380.
* Pyridoxine <=> Pyridoxine phosphate. ATP + Pyridoxine <=> ADP + Pyridoxine phosphate (R01909, EC 2.7.1.35). Catalysed by pyridoxine kinase: thiD.
* L-Cysteine => [Enzyme]-S-sulfanylcysteine. [Enzyme]-cysteine + L-Cysteine <=> [Enzyme]-S-sulfanylcysteine + L-Alanine (R07460, EC 2.8.1.7). Catalysed by cysteine desulfurase: KFV11_07095, KFV11_07860.
* Octanoic acid => [Lipoyl-carrier protein E2]-N6-octanoyl-L-lysine. ATP + Octanoic acid + Lipoyl-carrier protein E2 <=> [Lipoyl-carrier protein E2]-N6-octanoyl-L-lysine + AMP + Diphosphate (R12429, EC 6.3.1.20). Catalysed by lipoate---protein ligase: KFV11_08730.
* 7,8-Dihydrobiopterin => Tetrahydrobiopterin. Tetrahydrobiopterin + NADP+ <=> 7,8-Dihydrobiopterin + NADPH + H+ (R11765, EC 1.5.1.3). Catalysed by dihydrofolate reductase: KFV11_05960.
* THF-polyglutamate <=> THF-polyglutamate. ATP + THF-polyglutamate(n) + L-Glutamate <=> ADP + Orthophosphate + THF-polyglutamate(n+1) (R04241, EC 6.3.2.17). Catalysed by dihydrofolate synthase / folylpolyglutamate synthase: KFV11_07285.

The pathway described above: Biosynthesis of cofactors - Macrococcus equipercicus
KEGG pathway mequ01240
Class: Pathway map

[Modules complete in this genome]
* Riboflavin biosynthesis, plants and bacteria, GTP => riboflavin/FMN/FAD (M00125)
* Tetrahydrofolate biosynthesis, GTP => THF (M00126)
* Adenine ribonucleotide biosynthesis, IMP => ADP,ATP (M00049)
* Pyrimidine ribonucleotide biosynthesis, UMP => UDP/UTP,CDP/CTP (M00052)
* C1-unit interconversion, prokaryotes (M00140)
* Pantothenate biosynthesis, valine/L-aspartate => pantothenate (M00119)
* Coenzyme A biosynthesis, pantothenate => CoA (M00120)
* Lipoic acid biosynthesis, animals and bacteria, octanoyl-ACP => dihydrolipoyl-H => dihydrolipoyl-E2 (M00883)
* Molybdenum cofactor biosynthesis, GTP => molybdenum cofactor (M00880)
* Pyridoxal phosphate biosynthesis, R5P + glyceraldehyde-3P + glutamine => pyridoxal-P (M00916)
